One subsystem of SRR9206286.asm1 (Gibbons-Lab/2021_microbiome_course_data), a genome-scale metabolic model of an organism or community that the file does not name: 27 reactions and 19 genes.
The model file names no subsystems; reactions are grouped by the subsystem or pathway that their identifiers have in BiGG, VMH, KEGG or MetaCyc, so a group may be only a fragment of its pathway.

reaction | equation | compartment | EC | gene rule | PMID
Acireductone dioxygenase | 1,2-Dihydroxy-5-(methylthio)pent-1-en-3-one + O2 → 4-Methylthio-2-oxobutanoate + Formate + H+ | cytosol | 1.13.11.54 | - | -
Methionine transaminase | 4-Methylthio-2-oxobutanoate + L-Glutamate ⇌ 2-Oxoglutarate + H+ + L-Methionine | cytosol | 2.6.1.5, 2.6.1.57 | k141_82_11 or k141_92_75 | -
Methionine adenosyltransferase | ATP + H2O + L-Methionine → S-Adenosyl-L-methionine + Phosphate + Diphosphate | cytosol | 2.5.1.6 | k141_74_40 | -
Cytosine 5 methyltransferase | S-Adenosyl-L-methionine + Cytosine ⇌ 5-Methylcytosine + S-Adenosyl-L-homocysteine + H+ | cytosol | 2.1.1.37 | - | -
S-adenosylhomocysteine nucleosidase | S-Adenosyl-L-homocysteine + H2O → Adenine + S-Ribosyl-L-homocysteine | cytosol | 3.2.2.9 | k141_93_13 | -
Adenosylhomocysteinase | S-Adenosyl-L-homocysteine + H2O ⇌ Adenosine + L-Homocysteine | cytosol | 3.3.1.1 | k141_216_56 | -
Cystathionine beta synthase | L-Homocysteine + L-Serine → L-Cystathionine + H2O | cytosol | 4.2.1.22 | k141_10_12 or k141_125_11 | -
Cystathionine g lyase | L-Cystathionine + H2O → 2-Oxobutanoate + L-Cysteine + Ammonium | cytosol | 4.4.1.1 | k141_147_29 or k141_193_22 | -
Metb1 (rev) | O Acetyl L homoserine + L-Cysteine ⇌ Acetate + L-Cystathionine + H+ | cytosol | 2.5.1.48 | k141_193_22 | -
HCYSS2 | Acetate + H+ + L-Homocysteine + Sulfite + Oxidized thioredoxin → O Acetyl L homoserine + Reduced thioredoxin + Thiosulfate | cytosol | - | k141_193_22 | -
O acetylhomoserine  thiol  lyase | O Acetyl L homoserine + Methanethiol → Acetate + H+ + L-Methionine | cytosol | 2.5.1.49 | k141_193_22 or (k141_125_11 and k141_147_29) | -
Methionine g lyase | H2O + L-Methionine → 2-Oxobutanoate + Methanethiol + Ammonium | cytosol | 4.4.1.11 | k141_193_22 | -
Methionine oxidation (spontaneous) | Hydrogen peroxide + L-Methionine → H2O + L-Methionine Sulfoxide | cytosol | - | none (spontaneous) | -
L-methionine-S-oxide reductase | L-Methionine Sulfoxide + Reduced thioredoxin → H2O + L-Methionine + Oxidized thioredoxin | cytosol | 1.8.4.13, 1.8.4.14 | k141_208_76 or k141_228_67 or (k141_149_48 and k141_168_14) or (k141_149_48 and k141_228_67) or (k141_168_14 and k141_208_76) or (k141_208_76 and k141_228_67) | -
Methionine oxidation 2 (spontaneous) | Hydrogen peroxide + L-Methionine → H2O + L-methionine-R-sulfoxide | cytosol | - | none (spontaneous) | -
L-methionine-R-sulfoxide reductase | L-methionine-R-sulfoxide + Reduced thioredoxin → H2O + L-Methionine + Oxidized thioredoxin | cytosol | 1.8.4.14 | k141_208_76 or k141_228_67 or (k141_149_48 and k141_168_14) or (k141_149_48 and k141_228_67) or (k141_168_14 and k141_208_76) or (k141_208_76 and k141_228_67) | -
MS_1 | L-Homocysteine + 5 Methyltetrahydropteroyltri L glutamate C25H36N8O12 ⇌ Tetrahydropteroyltri L glutamate C24H34N8O12 + L-Methionine | cytosol | - | k141_104_97 | -
O acetylhomoserine  thiol  lyase | O Acetyl L homoserine + Hydrogen sulfide → Acetate + H+ + L-Homocysteine | cytosol | 2.5.1.49 | k141_147_29 or k141_193_22 | -
Homocysteine S-methyltransferase | S-Adenosyl-L-methionine + L-Homocysteine → S-Adenosyl-L-homocysteine + H+ + L-Methionine | cytosol | 2.1.1.10 | k141_158_85 or k141_93_19 | -
Methionine synthase | 5-Methyltetrahydrofolate + L-Homocysteine → H+ + L-Methionine + 5,6,7,8-Tetrahydrofolate | cytosol | 2.1.1.13 | k141_158_85 | -
O succinylhomoserine lyase  H2S | Hydrogen sulfide + O-Succinyl-L-homoserine ⇌ L-Homocysteine + Succinate + H+ | cytosol | 2.5.1.-, 2.5.1.48 | k141_147_29 or k141_193_22 | -
O-succinylhomoserine lyase (H2S) | Hydrogen sulfide + O-Succinyl-L-homoserine ⇌ H+ + L-Homocysteine + Succinate | cytosol | 2.5.1.-, 2.5.1.48 | k141_193_22 | -
Cystathionine b-lyase | L-Cystathionine + H2O → L-Homocysteine + Ammonium + Pyruvate | cytosol | 4.4.1.8 | k141_182_6 or k141_193_22 or k141_72_112 | -
O-succinylhomoserine lyase (L-cysteine) | L-Cysteine + O-Succinyl-L-homoserine → L-Cystathionine + H+ + Succinate | cytosol | 2.5.1.48 | k141_147_29 or k141_193_22 | -
Homoserine O trans acetylase | Acetyl-CoA + L-Homoserine → O Acetyl L homoserine + CoA | cytosol | 2.3.1.31 | k141_193_22 or k141_82_13 | -
Homoserine O-succinyltransferase | L-Homoserine + Succinyl-CoA → CoA + O-Succinyl-L-homoserine | cytosol | 2.3.1.46 | k141_82_13 | -
O succinylhomoserine lyase  elimination   reversible | H2O + O-Succinyl-L-homoserine → 2-Oxobutanoate + H+ + Ammonium + Succinate | cytosol | 2.5.1.48, 4.2.99.9 | k141_147_29 or k141_193_22 | -

Genes: k141_93_13, k141_216_56, k141_193_22, k141_125_11, k141_147_29, k141_82_11, k141_92_75, k141_182_6, k141_72_112, k141_10_12, k141_158_85, k141_93_19, k141_82_13, k141_74_40, k141_208_76, k141_228_67, k141_149_48, k141_168_14, k141_104_97

Subsystem: Methionine Metabolism